# Fatty acid biosynthesis - Capnocytophaga sp. FDAARGOS_737
KEGG pathway capf00061
Organism: Capnocytophaga sp. FDAARGOS_737 (Prokaryotes > Bacteria > Bacteroidota > Capnocytophaga)
Derived from the reference map by orthology, which does not show that the pathway is active here.
Only part of this genome's gene assignments is listed here.
Class: Metabolism > Lipid metabolism

[Fatty acid biosynthesis, elongation (module M00083, complete in this genome)]
1. Acetyl-[acyl-carrier protein] + Malonyl-[acyl-carrier protein] => Acetoacetyl-[acp]. Acetyl-[acyl-carrier protein] + Malonyl-[acyl-carrier protein] <=> Acetoacetyl-[acp] + CO2 + Acyl-carrier protein (R04355, EC 2.3.1.179, 2.3.1.41). Catalysed by 3-oxoacyl-[acyl-carrier-protein] synthase I: FOC45_10350, FOC45_11185; 3-oxoacyl-[acyl-carrier-protein] synthase II: fabF (FOC45_09390), FOC45_09405, FOC45_10505.
2. Acetoacetyl-[acp] <=> (3R)-3-Hydroxybutanoyl-[acyl-carrier protein]. (3R)-3-Hydroxybutanoyl-[acyl-carrier protein] + NADP+ <=> Acetoacetyl-[acp] + NADPH + H+ (R04533, EC 1.1.1.100). Catalysed by 3-oxoacyl-[acyl-carrier protein] reductase: fabG (FOC45_02785), fabG (FOC45_10830).
3. (3R)-3-Hydroxybutanoyl-[acyl-carrier protein] <=> But-2-enoyl-[acyl-carrier protein]. (3R)-3-Hydroxybutanoyl-[acyl-carrier protein] <=> But-2-enoyl-[acyl-carrier protein] + H2O (R04428, EC 4.2.1.59). Catalysed by 3-hydroxyacyl-[acyl-carrier-protein] dehydratase: FOC45_07525; UDP-3-O-[3-hydroxymyristoyl] N-acetylglucosamine deacetylase / 3-hydroxyacyl-[acyl-carrier-protein] dehydratase: FOC45_08185.
4. But-2-enoyl-[acyl-carrier protein] <=> Butyryl-[acp]. Butyryl-[acp] + NAD+ <=> But-2-enoyl-[acyl-carrier protein] + NADH + H+ (R04429, EC 1.3.1.9). Catalysed by enoyl-[acyl-carrier protein] reductase I: FOC45_02685; enoyl-[acyl-carrier protein] reductase II: FOC45_04865. Alternatively: Butyryl-[acp] + NADP+ <=> But-2-enoyl-[acyl-carrier protein] + NADPH + H+ (R04430, EC 1.3.1.10). Catalysed by enoyl-[acyl-carrier protein] reductase I: FOC45_02685.
5. Butyryl-[acp] + Malonyl-[acyl-carrier protein] => 3-Oxohexanoyl-[acp]. Butyryl-[acp] + Malonyl-[acyl-carrier protein] <=> 3-Oxohexanoyl-[acp] + CO2 + Acyl-carrier protein (R04952, EC 2.3.1.179, 2.3.1.41). Catalysed by 3-oxoacyl-[acyl-carrier-protein] synthase I: FOC45_10350, FOC45_11185; 3-oxoacyl-[acyl-carrier-protein] synthase II: fabF, FOC45_09405, FOC45_10505.
6. 3-Oxohexanoyl-[acp] <=> (3R)-3-Hydroxyhexanoyl-[acyl-carrier protein]. (3R)-3-Hydroxyhexanoyl-[acyl-carrier protein] + NADP+ <=> 3-Oxohexanoyl-[acp] + NADPH + H+ (R04953, EC 1.1.1.100). Catalysed by 3-oxoacyl-[acyl-carrier protein] reductase: fabG.
7. (3R)-3-Hydroxyhexanoyl-[acyl-carrier protein] <=> trans-Hex-2-enoyl-[acp]. (3R)-3-Hydroxyhexanoyl-[acyl-carrier protein] <=> trans-Hex-2-enoyl-[acp] + H2O (R04954, EC 4.2.1.59). Catalysed by 3-hydroxyacyl-[acyl-carrier-protein] dehydratase: FOC45_07525; UDP-3-O-[3-hydroxymyristoyl] N-acetylglucosamine deacetylase / 3-hydroxyacyl-[acyl-carrier-protein] dehydratase: FOC45_08185.
8. trans-Hex-2-enoyl-[acp] <=> Hexanoyl-[acp]. Hexanoyl-[acp] + NAD+ <=> trans-Hex-2-enoyl-[acp] + NADH + H+ (R04955, EC 1.3.1.9). Catalysed by enoyl-[acyl-carrier protein] reductase I: FOC45_02685; enoyl-[acyl-carrier protein] reductase II: FOC45_04865. Alternatively: Hexanoyl-[acp] + NADP+ <=> trans-Hex-2-enoyl-[acp] + NADPH + H+ (R04956, EC 1.3.1.10). Catalysed by enoyl-[acyl-carrier protein] reductase I: FOC45_02685.
9. Hexanoyl-[acp] + Malonyl-[acyl-carrier protein] => 3-Oxooctanoyl-[acp]. Hexanoyl-[acp] + Malonyl-[acyl-carrier protein] <=> 3-Oxooctanoyl-[acp] + CO2 + Acyl-carrier protein (R04957, EC 2.3.1.179, 2.3.1.41). Catalysed by 3-oxoacyl-[acyl-carrier-protein] synthase I: FOC45_10350, FOC45_11185; 3-oxoacyl-[acyl-carrier-protein] synthase II: fabF, FOC45_09405, FOC45_10505.
10. 3-Oxooctanoyl-[acp] <=> (3R)-3-Hydroxyoctanoyl-[acyl-carrier protein]. (3R)-3-Hydroxyoctanoyl-[acyl-carrier protein] + NADP+ <=> 3-Oxooctanoyl-[acp] + NADPH + H+ (R04536, EC 1.1.1.100). Catalysed by 3-oxoacyl-[acyl-carrier protein] reductase: fabG.
11. (3R)-3-Hydroxyoctanoyl-[acyl-carrier protein] <=> trans-Oct-2-enoyl-[acp]. (3R)-3-Hydroxyoctanoyl-[acyl-carrier protein] <=> trans-Oct-2-enoyl-[acp] + H2O (R04537, EC 4.2.1.59). Catalysed by 3-hydroxyacyl-[acyl-carrier-protein] dehydratase: FOC45_07525; UDP-3-O-[3-hydroxymyristoyl] N-acetylglucosamine deacetylase / 3-hydroxyacyl-[acyl-carrier-protein] dehydratase: FOC45_08185.
12. trans-Oct-2-enoyl-[acp] <=> Octanoyl-[acp]. Octanoyl-[acp] + NAD+ <=> trans-Oct-2-enoyl-[acp] + NADH + H+ (R04958, EC 1.3.1.9). Catalysed by enoyl-[acyl-carrier protein] reductase I: FOC45_02685; enoyl-[acyl-carrier protein] reductase II: FOC45_04865. Alternatively: Octanoyl-[acp] + NADP+ <=> trans-Oct-2-enoyl-[acp] + NADPH + H+ (R04959, EC 1.3.1.10). Catalysed by enoyl-[acyl-carrier protein] reductase I: FOC45_02685.
13. Octanoyl-[acp] + Malonyl-[acyl-carrier protein] => 3-Oxodecanoyl-[acp]. Octanoyl-[acp] + Malonyl-[acyl-carrier protein] <=> 3-Oxodecanoyl-[acp] + CO2 + Acyl-carrier protein (R04960, EC 2.3.1.179, 2.3.1.41). Catalysed by 3-oxoacyl-[acyl-carrier-protein] synthase I: FOC45_10350, FOC45_11185; 3-oxoacyl-[acyl-carrier-protein] synthase II: fabF, FOC45_09405, FOC45_10505.
14. 3-Oxodecanoyl-[acp] <=> (3R)-3-Hydroxydecanoyl-[acyl-carrier protein]. (3R)-3-Hydroxydecanoyl-[acyl-carrier protein] + NADP+ <=> 3-Oxodecanoyl-[acp] + NADPH (R04534, EC 1.1.1.100). Catalysed by 3-oxoacyl-[acyl-carrier protein] reductase: fabG.
15. (3R)-3-Hydroxydecanoyl-[acyl-carrier protein] <=> trans-Dec-2-enoyl-[acp]. (3R)-3-Hydroxydecanoyl-[acyl-carrier protein] <=> trans-Dec-2-enoyl-[acp] + H2O (R04535, EC 4.2.1.59). Catalysed by 3-hydroxyacyl-[acyl-carrier-protein] dehydratase: FOC45_07525; UDP-3-O-[3-hydroxymyristoyl] N-acetylglucosamine deacetylase / 3-hydroxyacyl-[acyl-carrier-protein] dehydratase: FOC45_08185.
16. trans-Dec-2-enoyl-[acp] <=> Decanoyl-[acp]. Decanoyl-[acp] + NAD+ <=> trans-Dec-2-enoyl-[acp] + NADH + H+ (R04961, EC 1.3.1.9). Catalysed by enoyl-[acyl-carrier protein] reductase I: FOC45_02685; enoyl-[acyl-carrier protein] reductase II: FOC45_04865. Alternatively: Decanoyl-[acp] + NADP+ <=> trans-Dec-2-enoyl-[acp] + NADPH + H+ (R04962, EC 1.3.1.10). Catalysed by enoyl-[acyl-carrier protein] reductase I: FOC45_02685.
17. Decanoyl-[acp] + Malonyl-[acyl-carrier protein] => 3-Oxododecanoyl-[acp]. Decanoyl-[acp] + Malonyl-[acyl-carrier protein] <=> 3-Oxododecanoyl-[acp] + CO2 + Acyl-carrier protein (R04963, EC 2.3.1.179, 2.3.1.41). Catalysed by 3-oxoacyl-[acyl-carrier-protein] synthase I: FOC45_10350, FOC45_11185; 3-oxoacyl-[acyl-carrier-protein] synthase II: fabF, FOC45_09405, FOC45_10505.
18. 3-Oxododecanoyl-[acp] <=> (3R)-3-Hydroxydodecanoyl-[acyl-carrier protein]. (3R)-3-Hydroxydodecanoyl-[acyl-carrier protein] + NADP+ <=> 3-Oxododecanoyl-[acp] + NADPH + H+ (R04964, EC 1.1.1.100). Catalysed by 3-oxoacyl-[acyl-carrier protein] reductase: fabG.
19. (3R)-3-Hydroxydodecanoyl-[acyl-carrier protein] <=> trans-Dodec-2-enoyl-[acp]. (3R)-3-Hydroxydodecanoyl-[acyl-carrier protein] <=> trans-Dodec-2-enoyl-[acp] + H2O (R04965, EC 4.2.1.59). Catalysed by 3-hydroxyacyl-[acyl-carrier-protein] dehydratase: FOC45_07525; UDP-3-O-[3-hydroxymyristoyl] N-acetylglucosamine deacetylase / 3-hydroxyacyl-[acyl-carrier-protein] dehydratase: FOC45_08185.
20. trans-Dodec-2-enoyl-[acp] <=> Dodecanoyl-[acyl-carrier protein]. Dodecanoyl-[acyl-carrier protein] + NAD+ <=> trans-Dodec-2-enoyl-[acp] + NADH + H+ (R04724, EC 1.3.1.9). Catalysed by enoyl-[acyl-carrier protein] reductase I: FOC45_02685; enoyl-[acyl-carrier protein] reductase II: FOC45_04865. Alternatively: Dodecanoyl-[acyl-carrier protein] + NADP+ <=> trans-Dodec-2-enoyl-[acp] + NADPH + H+ (R04725, EC 1.3.1.10). Catalysed by enoyl-[acyl-carrier protein] reductase I: FOC45_02685.
21. Dodecanoyl-[acyl-carrier protein] + Malonyl-[acyl-carrier protein] => 3-Oxotetradecanoyl-[acp]. Dodecanoyl-[acyl-carrier protein] + Malonyl-[acyl-carrier protein] <=> 3-Oxotetradecanoyl-[acp] + CO2 + Acyl-carrier protein (R04726, EC 2.3.1.179, 2.3.1.41). Catalysed by 3-oxoacyl-[acyl-carrier-protein] synthase I: FOC45_10350, FOC45_11185; 3-oxoacyl-[acyl-carrier-protein] synthase II: fabF, FOC45_09405, FOC45_10505.
22. 3-Oxotetradecanoyl-[acp] <=> (3R)-3-Hydroxytetradecanoyl-[acyl-carrier protein]. (3R)-3-Hydroxytetradecanoyl-[acyl-carrier protein] + NADP+ <=> 3-Oxotetradecanoyl-[acp] + NADPH + H+ (R04566, EC 1.1.1.100). Catalysed by 3-oxoacyl-[acyl-carrier protein] reductase: fabG.
23. (3R)-3-Hydroxytetradecanoyl-[acyl-carrier protein] <=> trans-Tetradec-2-enoyl-[acp]. (3R)-3-Hydroxytetradecanoyl-[acyl-carrier protein] <=> trans-Tetradec-2-enoyl-[acp] + H2O (R04568, EC 4.2.1.59). Catalysed by 3-hydroxyacyl-[acyl-carrier-protein] dehydratase: FOC45_07525; UDP-3-O-[3-hydroxymyristoyl] N-acetylglucosamine deacetylase / 3-hydroxyacyl-[acyl-carrier-protein] dehydratase: FOC45_08185.
24. trans-Tetradec-2-enoyl-[acp] <=> Tetradecanoyl-[acp]. Tetradecanoyl-[acp] + NAD+ <=> trans-Tetradec-2-enoyl-[acp] + NADH + H+ (R04966, EC 1.3.1.9). Catalysed by enoyl-[acyl-carrier protein] reductase I: FOC45_02685; enoyl-[acyl-carrier protein] reductase II: FOC45_04865. Alternatively: Tetradecanoyl-[acp] + NADP+ <=> trans-Tetradec-2-enoyl-[acp] + NADPH + H+ (R04967, EC 1.3.1.10). Catalysed by enoyl-[acyl-carrier protein] reductase I: FOC45_02685.
25. Tetradecanoyl-[acp] + Malonyl-[acyl-carrier protein] => 3-Oxohexadecanoyl-[acp]. Tetradecanoyl-[acp] + Malonyl-[acyl-carrier protein] <=> 3-Oxohexadecanoyl-[acp] + CO2 + Acyl-carrier protein (R04968, EC 2.3.1.179, 2.3.1.41). Catalysed by 3-oxoacyl-[acyl-carrier-protein] synthase I: FOC45_10350, FOC45_11185; 3-oxoacyl-[acyl-carrier-protein] synthase II: fabF, FOC45_09405, FOC45_10505.
26. 3-Oxohexadecanoyl-[acp] <=> (3R)-3-Hydroxypalmitoyl-[acyl-carrier protein]. (3R)-3-Hydroxypalmitoyl-[acyl-carrier protein] + NADP+ <=> 3-Oxohexadecanoyl-[acp] + NADPH + H+ (R04543, EC 1.1.1.100). Catalysed by 3-oxoacyl-[acyl-carrier protein] reductase: fabG.
27. (3R)-3-Hydroxypalmitoyl-[acyl-carrier protein] <=> trans-Hexadec-2-enoyl-[acp]. (3R)-3-Hydroxypalmitoyl-[acyl-carrier protein] <=> trans-Hexadec-2-enoyl-[acp] + H2O (R04544, EC 4.2.1.59). Catalysed by 3-hydroxyacyl-[acyl-carrier-protein] dehydratase: FOC45_07525; UDP-3-O-[3-hydroxymyristoyl] N-acetylglucosamine deacetylase / 3-hydroxyacyl-[acyl-carrier-protein] dehydratase: FOC45_08185.
28. trans-Hexadec-2-enoyl-[acp] <=> Hexadecanoyl-[acp]. Hexadecanoyl-[acp] + NAD+ <=> trans-Hexadec-2-enoyl-[acp] + NADH + H+ (R04969, EC 1.3.1.9). Catalysed by enoyl-[acyl-carrier protein] reductase I: FOC45_02685; enoyl-[acyl-carrier protein] reductase II: FOC45_04865. Alternatively: Hexadecanoyl-[acp] + NADP+ <=> trans-Hexadec-2-enoyl-[acp] + NADPH + H+ (R04970, EC 1.3.1.10). Catalysed by enoyl-[acyl-carrier protein] reductase I: FOC45_02685.

[Fatty acid biosynthesis, initiation (module M00082, complete in this genome)]
1. Acetyl-CoA <=> Malonyl-CoA. ATP + Acetyl-CoA + HCO3- <=> ADP + Orthophosphate + Malonyl-CoA (R00742, EC 6.4.1.2). Catalysed by acetyl-CoA carboxylase, biotin carboxylase subunit: accC (FOC45_02485); acetyl-CoA carboxylase carboxyl transferase subunit alpha: FOC45_02735; acetyl-CoA carboxylase carboxyl transferase subunit beta: FOC45_10435; acetyl-CoA carboxylase biotin carboxyl carrier protein: accB (FOC45_02480).
2. Malonyl-CoA => Malonyl-[acyl-carrier protein]. Malonyl-CoA + Acyl-carrier protein <=> CoA + Malonyl-[acyl-carrier protein] (R01626, EC 2.3.1.39). Catalysed by [acyl-carrier-protein] S-malonyltransferase: fabD (FOC45_02765).
3. From the substrate of step 1: Acetyl-CoA => Acetyl-[acyl-carrier protein]. Reaction R01624.
4. Acetyl-[acyl-carrier protein] + Malonyl-[acyl-carrier protein] => Acetoacetyl-[acp]. Reaction R04355 (FOC45_10350, FOC45_11185, fabF, FOC45_09405, FOC45_10505), as in step 1 of module M00083.
- Alternative to steps 3-4: Acetyl-CoA + Malonyl-[acyl-carrier protein] => Acetoacetyl-[acp]. Acetyl-CoA + Malonyl-[acyl-carrier protein] <=> Acetoacetyl-[acp] + CoA + CO2 (R10707, EC 2.3.1.180). Catalysed by 3-oxoacyl-[acyl-carrier-protein] synthase III: fabH (FOC45_01655), fabH (FOC45_02475).

[Further reactions]
- Hexadecanoic acid => Palmitoyl-CoA. ATP + Hexadecanoic acid + CoA <=> AMP + Palmitoyl-CoA + Diphosphate (R01280, EC 6.2.1.3). Catalysed by long-chain-fatty-acid---CoA ligase: FOC45_02540, FOC45_07930.
- Acyl-[acyl-carrier protein] + Malonyl-[acyl-carrier protein] => 3-Oxoacyl-[acyl-carrier protein]. Acyl-[acyl-carrier protein] + Malonyl-[acyl-carrier protein] <=> 3-Oxoacyl-[acyl-carrier protein] + CO2 + Acyl-carrier protein (R02768, EC 2.3.1.179, 2.3.1.41). Catalysed by 3-oxoacyl-[acyl-carrier-protein] synthase I: FOC45_10350, FOC45_11185; 3-oxoacyl-[acyl-carrier-protein] synthase II: fabF, FOC45_09405, FOC45_10505.
- 3-Oxoacyl-[acyl-carrier protein] <=> (3R)-3-Hydroxyacyl-[acyl-carrier protein]. (3R)-3-Hydroxyacyl-[acyl-carrier protein] + NADP+ <=> 3-Oxoacyl-[acyl-carrier protein] + NADPH + H+ (R02767, EC 1.1.1.100). Catalysed by 3-oxoacyl-[acyl-carrier protein] reductase: fabG.
- (3R)-3-Hydroxyacyl-[acyl-carrier protein] <=> trans-2,3-Dehydroacyl-[acyl-carrier protein]. (3R)-3-Hydroxyacyl-[acyl-carrier protein] <=> trans-2,3-Dehydroacyl-[acyl-carrier protein] + H2O (R10208, EC 4.2.1.59). Catalysed by 3-hydroxyacyl-[acyl-carrier-protein] dehydratase: FOC45_07525; UDP-3-O-[3-hydroxymyristoyl] N-acetylglucosamine deacetylase / 3-hydroxyacyl-[acyl-carrier-protein] dehydratase: FOC45_08185.
- trans-2,3-Dehydroacyl-[acyl-carrier protein] <=> Acyl-[acyl-carrier protein]. Acyl-[acyl-carrier protein] + NAD+ <=> trans-2,3-Dehydroacyl-[acyl-carrier protein] + NADH + H+ (R01403, EC 1.3.1.9). Catalysed by enoyl-[acyl-carrier protein] reductase I: FOC45_02685; enoyl-[acyl-carrier protein] reductase II: FOC45_04865.
- trans-2,3-Dehydroacyl-[acyl-carrier protein] <=> Acyl-[acyl-carrier protein]. Acyl-[acyl-carrier protein] + NADP+ <=> trans-2,3-Dehydroacyl-[acyl-carrier protein] + NADPH + H+ (R01404, EC 1.3.1.10). Catalysed by enoyl-[acyl-carrier protein] reductase I: FOC45_02685.
- Hexadecanoyl-[acp] + Malonyl-[acyl-carrier protein] => 3-Oxostearoyl-[acp]. Hexadecanoyl-[acp] + Malonyl-[acyl-carrier protein] <=> 3-Oxostearoyl-[acp] + Acyl-carrier protein + CO2 (R07762, EC 2.3.1.179, 2.3.1.41). Catalysed by 3-oxoacyl-[acyl-carrier-protein] synthase I: FOC45_10350, FOC45_11185; 3-oxoacyl-[acyl-carrier-protein] synthase II: fabF, FOC45_09405, FOC45_10505.
- 3-Oxostearoyl-[acp] <=> (3R)-3-Hydroxyoctadecanoyl-[acyl-carrier protein]. 3-Oxostearoyl-[acp] + NADPH + H+ <=> (3R)-3-Hydroxyoctadecanoyl-[acyl-carrier protein] + NADP+ (R07763, EC 1.1.1.100). Catalysed by 3-oxoacyl-[acyl-carrier protein] reductase: fabG.
- (3R)-3-Hydroxyoctadecanoyl-[acyl-carrier protein] <=> (2E)-Octadecenoyl-[acp]. (3R)-3-Hydroxyoctadecanoyl-[acyl-carrier protein] <=> (2E)-Octadecenoyl-[acp] + H2O (R07764, EC 2.3.1.-, 4.2.1.-). Catalysed by 3-hydroxyacyl-[acyl-carrier-protein] dehydratase: FOC45_07525.
- (2E)-Octadecenoyl-[acp] <=> Octadecanoyl-[acyl-carrier protein]. (2E)-Octadecenoyl-[acp] + NADH + H+ <=> Octadecanoyl-[acyl-carrier protein] + NAD+ (R07765, EC 1.3.1.9). Catalysed by enoyl-[acyl-carrier protein] reductase I: FOC45_02685; enoyl-[acyl-carrier protein] reductase II: FOC45_04865.
- Long-chain fatty acid => Long-chain acyl-CoA. ATP + Long-chain fatty acid + CoA <=> AMP + Diphosphate + Long-chain acyl-CoA (R00390, EC 6.2.1.3). Catalysed by long-chain-fatty-acid---CoA ligase: FOC45_02540, FOC45_07930.

[Modules complete in this genome]
- beta-Oxidation, acyl-CoA synthesis (M00086)
- Fatty acid biosynthesis, initiation (M00082)
- Fatty acid biosynthesis, elongation (M00083)
